Phenylobacterium-zucineum (paromita98/RECONSTRUCTION-OF-GENOME-SCALE-METABOLIC-MODEL): glycolysis IV (plant cytosol)
Organism: Phenylobacterium zucineum
34 reactions and 9 genes.

1. 2-phospho-D-glycerate hydro-lyase (phosphoenolpyruvate-forming) (rxn00459_c0), EC 4.2.1.11
   2-Phospho-D-glycerate ⇌ H2O + Phosphoenolpyruvate  (cytosol)
   Genes: NC_011144_1_1957917_1956661

2. ATP:pyruvate 2-O-phosphotransferase (rxn00148_c0), EC 2.7.1.40
   H+ + ADP + Phosphoenolpyruvate → Pyruvate + ATP  (cytosol)
   Genes: NC_011144_1_3688962_3687583

3. GTP:pyruvate 2-O-phosphotransferase (rxn00304_c0), EC 2.7.1.40
   H+ + Phosphoenolpyruvate + GDP → Pyruvate + GTP  (cytosol)
   Genes: NC_011144_1_3688962_3687583

4. CTP:pyruvate 2-O-phosphotransferase (rxn00411_c0), EC 2.7.1.40
   H+ + Phosphoenolpyruvate + CDP → Pyruvate + CTP  (cytosol)
   Genes: NC_011144_1_3688962_3687583

5. CTP:D-fructose-6-phosphate 1-phosphotransferase (rxn00554_c0), EC 2.7.1.11
   CTP + D-fructose-6-phosphate → H+ + CDP + D-fructose-1,6-bisphosphate  (cytosol)
   Genes: NC_011144_1_460268_459360

6. D-fructose-1,6-bisphosphate D-glyceraldehyde-3-phosphate-lyase (glycerone-phosphate-forming) (rxn00786_c0), EC 4.1.2.13, 4.1.2.7
   D-fructose-1,6-bisphosphate ⇌ Glycerone-phosphate + Glyceraldehyde3-phosphate  (cytosol)

7. D-glyceraldehyde-3-phosphate aldose-ketose-isomerase (rxn00747_c0), EC 5.3.1.1
   Glyceraldehyde3-phosphate ⇌ Glycerone-phosphate  (cytosol)
   Genes: NC_011144_1_1963634_1962912

8. Sedoheptulose 1,7-bisphosphate D-glyceraldehyde-3-phosphate-lyase (rxn01334_c0), EC 4.1.2.13, 4.1.2.7
   Sedoheptulose 1,7-bisphosphate ⇌ Glycerone-phosphate + D-Erythrose4-phosphate  (cytosol)

9. D-Fructose 1-phosphate D-glyceraldehyde-3-phosphate-lyase (rxn01870_c0), EC 4.1.2.13, 4.1.2.7
   D-fructose-1-phosphate ⇌ Glycerone-phosphate + D-Glyceraldehyde  (cytosol)

10. beta-D-fructose-1,6-bisphosphate D-glyceraldehyde-3-phosphate-lyase (glycerone-phosphate-forming) (rxn15116_c0), EC 4.1.2.13, 4.1.2.7
   1,6-di-O-phosphonato-beta-D-fructofuranose ⇌ Glycerone-phosphate + Glyceraldehyde3-phosphate  (cytosol)

11. D-Glyceraldehyde-3-phosphate:NAD+ oxidoreductase(phosphorylating) (rxn00781_c0), EC 1.2.1.12
   Phosphate + NAD + Glyceraldehyde3-phosphate ⇌ H+ + NADH + 1,3-Bisphospho-D-glycerate  (cytosol)
   Genes: NC_011144_1_3621700_3622704

12. ATP:3-phospho-D-glycerate 1-phosphotransferase (rxn01100_c0), EC 2.7.2.3
   3-Phosphoglycerate + ATP ⇌ ADP + 1,3-Bisphospho-D-glycerate  (cytosol)
   Genes: NC_011143_1_47366_46185 or NC_011144_1_3622724_3623923

13. CTP:Sedoheptulose 7-phosphate 1-phosphotransferase (rxn01346_c0), EC 2.7.1.11
   CTP + Sedoheptulose7-phosphate → H+ + CDP + Sedoheptulose 1,7-bisphosphate  (cytosol)
   Genes: NC_011144_1_460268_459360

14. CTP:D-Tagatose 6-phosphate 1-phosphotransferase (rxn02315_c0), EC 2.7.1.11
   CTP + D-Tagatose 6-phosphate → H+ + CDP + D-Tagatose 1,6-biphosphate  (cytosol)
   Genes: NC_011144_1_460268_459360

15. CTP:D-fructose-6-phosphate 1-phosphotransferase (rxn15063_c0), EC 2.7.1.11
   CTP + 6-O-phosphonato-beta-D-fructofuranose → H+ + CDP + 1,6-di-O-phosphonato-beta-D-fructofuranose  (cytosol)
   Genes: NC_011144_1_460268_459360

16. UTP:pyruvate 2-O-phosphotransferase (rxn00460_c0), EC 2.7.1.40
   H+ + UDP + Phosphoenolpyruvate → Pyruvate + UTP  (cytosol)
   Genes: NC_011144_1_3688962_3687583

17. UTP:D-fructose-6-phosphate 1-phosphotransferase (rxn00556_c0), EC 2.7.1.11
   UTP + D-fructose-6-phosphate → H+ + UDP + D-fructose-1,6-bisphosphate  (cytosol)
   Genes: NC_011144_1_460268_459360

18. UTP:Sedoheptulose 7-phosphate 1-phosphotransferase (rxn01347_c0), EC 2.7.1.11
   UTP + Sedoheptulose7-phosphate → H+ + UDP + Sedoheptulose 1,7-bisphosphate  (cytosol)
   Genes: NC_011144_1_460268_459360

19. UTP:D-Tagatose 6-phosphate 1-phosphotransferase (rxn02316_c0), EC 2.7.1.11
   UTP + D-Tagatose 6-phosphate → H+ + UDP + D-Tagatose 1,6-biphosphate  (cytosol)
   Genes: NC_011144_1_460268_459360

20. UTP:D-fructose-6-phosphate 1-phosphotransferase (rxn15065_c0), EC 2.7.1.11
   UTP + 6-O-phosphonato-beta-D-fructofuranose → H+ + UDP + 1,6-di-O-phosphonato-beta-D-fructofuranose  (cytosol)
   Genes: NC_011144_1_460268_459360

21. ITP:pyruvate 2-O-phosphotransferase (rxn00517_c0), EC 2.7.1.40
   H+ + Phosphoenolpyruvate + IDP → Pyruvate + ITP  (cytosol)
   Genes: NC_011144_1_3688962_3687583

22. ITP:D-fructose-6-phosphate 1-phosphotransferase (rxn00557_c0), EC 2.7.1.11
   ITP + D-fructose-6-phosphate → H+ + IDP + D-fructose-1,6-bisphosphate  (cytosol)
   Genes: NC_011144_1_460268_459360

23. ITP:Sedoheptulose 7-phosphate 1-phosphotransferase (rxn01348_c0), EC 2.7.1.11
   ITP + Sedoheptulose7-phosphate → H+ + IDP + Sedoheptulose 1,7-bisphosphate  (cytosol)
   Genes: NC_011144_1_460268_459360

24. ITP:D-Tagatose 6-phosphate 1-phosphotransferase (rxn02317_c0), EC 2.7.1.11
   ITP + D-Tagatose 6-phosphate → H+ + IDP + D-Tagatose 1,6-biphosphate  (cytosol)
   Genes: NC_011144_1_460268_459360

25. ITP:D-fructose-6-phosphate 1-phosphotransferase (rxn15066_c0), EC 2.7.1.11
   ITP + 6-O-phosphonato-beta-D-fructofuranose → H+ + IDP + 1,6-di-O-phosphonato-beta-D-fructofuranose  (cytosol)
   Genes: NC_011144_1_460268_459360

26. dATP:pyruvate 2-O-phosphotransferase (rxn00840_c0), EC 2.7.1.40
   H+ + Phosphoenolpyruvate + dADP → Pyruvate + dATP  (cytosol)
   Genes: NC_011144_1_3688962_3687583

27. dGTP:pyruvate 2-O-phosphotransferase (rxn01354_c0), EC 2.7.1.40
   H+ + Phosphoenolpyruvate + dGDP → Pyruvate + dGTP  (cytosol)
   Genes: NC_011144_1_3688962_3687583

28. NTP:pyruvate O2-phosphotransferase (rxn01667_c0), EC 2.7.1.40
   H+ + Phosphoenolpyruvate + NDP → Pyruvate + NTP  (cytosol)
   Genes: NC_011144_1_3688962_3687583

29. ATP:D-fructose-6-phosphate 1-phosphotransferase (rxn00545_c0), EC 2.7.1.11
   ATP + D-fructose-6-phosphate → H+ + ADP + D-fructose-1,6-bisphosphate  (cytosol)
   Genes: NC_011144_1_460268_459360

30. 2-Phospho-D-glycerate 2,3-phosphomutase (rxn01106_c0), EC 5.4.2.11, 3.1.3.13
   2-Phospho-D-glycerate ⇌ 3-Phosphoglycerate  (cytosol)
   Genes: NC_011143_1_32665_31997 or NC_011144_1_3378067_3377366

31. ATP:Sedoheptulose 7-phosphate 1-phosphotransferase (rxn01343_c0), EC 2.7.1.11
   ATP + Sedoheptulose7-phosphate → H+ + ADP + Sedoheptulose 1,7-bisphosphate  (cytosol)
   Genes: NC_011144_1_460268_459360

32. ATP:D-tagatose-6-phosphate 1-phosphotransferase (rxn02314_c0), EC 2.7.1.11
   ATP + D-Tagatose 6-phosphate → H+ + ADP + D-Tagatose 1,6-biphosphate  (cytosol)
   Genes: NC_011144_1_460268_459360

33. 3-Phospho-D-erythronate hydro-lyase (rxn02936_c0), EC 4.2.1.11
   3-Phospho-D-erythronate ⇌ H2O + Phosphoenol-4-deoxy-3-tetrulosonate  (cytosol)
   Genes: NC_011144_1_1957917_1956661

34. ATP:D-fructose-6-phosphate 1-phosphotransferase (rxn15493_c0), EC 2.7.1.11
   ATP + 6-O-phosphonato-beta-D-fructofuranose → H+ + ADP + 1,6-di-O-phosphonato-beta-D-fructofuranose  (cytosol)
   Genes: NC_011144_1_460268_459360

Genes: NC_011144_1_3688962_3687583, NC_011144_1_1957917_1956661, NC_011144_1_460268_459360, NC_011144_1_1963634_1962912, NC_011144_1_3621700_3622704, NC_011143_1_47366_46185, NC_011144_1_3622724_3623923, NC_011143_1_32665_31997, NC_011144_1_3378067_3377366